Organism: Bos taurus
Category: Metabolic
Propagated by homology from PW040143

Reactions among these elements:
1. Dihydroxyacetone phosphate + NADH => Glycerol 3-phosphate + NAD; enzyme: Glycerol-3-phosphate dehydrogenase [NAD(+)], cytoplasmic (GPD1)
2. Anteisopentacosanoyl-CoA + Glycerol 3-phosphate => Coenzyme A + LysoPA(a-25:0/0:0); enzyme: Glycerol-3-phosphate acyltransferase (GNPAT)
3. LysoPA(a-25:0/0:0) + Anteisopentacosanoyl-CoA => Coenzyme A + PA(a-25:0/a-25:0); enzyme: 1-Acyl-sn-glycerol-3-phosphate acyltransferase (AGPAT1)
4. PA(a-25:0/a-25:0) + Water => DG(a-25:0/a-25:0/0:0) + Phosphate; enzyme: Phosphatidate phosphatase
5. DG(a-25:0/a-25:0/0:0) + Docosanoyl-CoA => TG(a-25:0/a-25:0/22:0) + Coenzyme A; enzyme: Diacylglycerol O-acyltransferase

Proteins:
Glycerol-3-phosphate dehydrogenase [NAD(+)], cytoplasmic (GPD1, Q5EA88)

Metabolites:
Anteisopentacosanoyl-CoA; Coenzyme A; DG(a-25:0/a-25:0/0:0); Dihydroxyacetone phosphate; Docosanoyl-CoA; Glycerol 3-phosphate; Hydrogen Ion; LysoPA(a-25:0/0:0); NAD; NADH; PA(a-25:0/a-25:0); Phosphate; TG(a-25:0/a-25:0/22:0); Water

Summary:
A triglyceride (TG, triacylglycerol, TAG, or triacylglyceride) is an ester derived from glycerol and three fatty acids. Triglycerides are the main constituents of body fat in humans and other animals, as well as vegetable fat. They are also present in the blood to enable the bidirectional transference of adipose fat and blood glucose from the liver, and are a major component of human skin oils. (Wikipedia) De novo biosynthesis of triglycerides is also known as the phosphatidic acid pathway, and it is mainly associated with the liver and adipose tissue. All membrane-localized enzymes are coloured dark green in the image. First, dihydroxyacetone phosphate (or glycerone phosphate) from glycolysis is used by the cytosolic enzyme glycerol-3-phosphate dehydrogenase [NAD(+)] to synthesize sn-glycerol 3-phosphate. Second, the mitochondrial outer membrane enzyme glycerol-3-phosphate acyltransferase esterifies an acyl-group to the sn-1 position of sn-glycerol 3-phosphate to form 1-acyl-sn-glycerol 3-phosphate (lysophosphatidic acid or LPA). The next three steps are localized to the endoplasmic reticulum membrane. The enzyme 1-acyl-sn-glycerol-3-phosphate acyltransferase converts LPA into phosphatidic acid (1,2-diacyl-sn-glycerol 3-phosphate) by esterifying an acyl-group to the sn-2 position of the glycerol backbone. Next, magnesium-dependent phosphatidate phosphatase catalyzes the conversion of phosphatidic acid into diacylglycerol. Last, the enzyme diacylglycerol O-acyltransferase synthesizes triacylglycerol from diacylglycerol and a fatty acyl-CoA.

Pathway: De Novo Triacylglycerol Biosynthesis TG(a-25:0/a-25:0/22:0) (PW165005)